Metabolic pathways - Limulus polyphemus (Atlantic horseshoe crab) (part 4 of 10)
KEGG pathway lpol01100
Organism: Limulus polyphemus (Atlantic horseshoe crab) (Eukaryotes > Animals > other Arthropods > Chelicerates)
Derived from the reference map by orthology, which does not show that the pathway is active here.

GABA biosynthesis, eukaryotes, putrescine => GABA (module M00135, complete in this genome)
Step 3: N4-Acetylaminobutanal <=> 4-Acetamidobutanoate. N4-Acetylaminobutanal + NAD+ + H2O <=> 4-Acetamidobutanoate + NADH + H+ (R05050, EC 1.2.1.3). Catalysed by aldehyde dehydrogenase (NAD+): 106461066, 106468487, 106477771; aldehyde dehydrogenase family 9 member A1: 106468030; aldehyde dehydrogenase family 7 member A1: Aldh7A1 (106464638).
Step 4: 4-Acetamidobutanoate <=> 4-Aminobutanoate. Reaction R01987. No gene is listed for this step.

Glutathione biosynthesis, glutamate => glutathione (module M00118, complete in this genome)
Step 1: L-Glutamate <=> gamma-L-Glutamyl-L-cysteine. ATP + L-Glutamate + L-Cysteine <=> ADP + Orthophosphate + gamma-L-Glutamyl-L-cysteine (R00894, EC 6.3.2.2). Catalysed by glutamate---cysteine ligase catalytic subunit: 106457553, 106462913, Gclc (106466937), 106468909; glutamate---cysteine ligase regulatory subunit: Gclm (106470021).
Step 2: gamma-L-Glutamyl-L-cysteine <=> Glutathione. ATP + gamma-L-Glutamyl-L-cysteine + Glycine <=> ADP + Orthophosphate + Glutathione (R00497, EC 6.3.2.3). Catalysed by glutathione synthase: 106461561.

Chondroitin sulfate degradation (module M00077, complete in this genome)
Step 1: (GalNAc)2 (GlcA)1 (S)2 <=> (GalNAc)2 (GlcA)1 (S)1. G12336 + H2O <=> G13043 + Sulfate (R07823, EC 3.1.6.12). Catalysed by arylsulfatase B: 106459066, 106459067, 106463621, 106465186, 106465524.
Step 2: (GalNAc)2 (GlcA)1 (S)1 <=> DWA-2. G13043 + H2O <=> DWA-2 + N-Acetylgalactosamine (R07824, EC 3.2.1.35). Catalysed by hyaluronoglucosaminidase: 106458752, 106459102.

Glycogen degradation, glycogen => glucose-6P (module M00855, complete in this genome)
Step 1: Starch <=> D-Glucose 1-phosphate. Starch + Orthophosphate <=> Amylose + D-Glucose 1-phosphate (R02111, EC 2.4.1.1). Catalysed by glycogen phosphorylase: 106459166, 106461285, 106474214; glycogen debranching enzyme: 106472689.
Step 2: D-Glucose 1-phosphate <=> D-Glucose 6-phosphate (R08639, EC 5.4.2.2). Catalysed by phosphoglucomutase: Pgm1.

GDP-L-Fuc biosynthesis, GDP-Man => GDP-L-Fuc (module M01016, complete in this genome)
Step 1: GDP-mannose <=> GDP-4-dehydro-6-deoxy-D-mannose. GDP-mannose <=> GDP-4-dehydro-6-deoxy-D-mannose + H2O (R00888, EC 4.2.1.47). Catalysed by GDPmannose 4,6-dehydratase: 106463937, 106470496.
Step 2: GDP-4-dehydro-6-deoxy-D-mannose <=> GDP-L-fucose. GDP-L-fucose + NADP+ <=> GDP-4-dehydro-6-deoxy-D-mannose + NADPH + H+ (R05692, EC 1.1.1.271). Catalysed by GDP-L-fucose synthase: Gmer (106478690).

GDP-L-Fuc biosynthesis, L-Fuc => GDP-L-Fuc (module M01001, complete in this genome)
Step 1: L-Fucose <=> L-Fucose 1-phosphate. ATP + L-Fucose <=> ADP + L-Fucose 1-phosphate (R03161, EC 2.7.1.52). Catalysed by fucokinase: 106465152.
Step 2: L-Fucose 1-phosphate <=> GDP-L-fucose. GTP + L-Fucose 1-phosphate <=> Diphosphate + GDP-L-fucose (R01951, EC 2.7.7.30). Catalysed by fucose-1-phosphate guanylyltransferase: 106461208.

Citrate cycle (TCA cycle, Krebs cycle) (module M00009, partly present)
Step 1: Acetyl-CoA + Oxaloacetate <=> Citrate. Reaction R00351 (106460231, 106465720, 106467253, 106469704, 106478541), as in step 1 of module M00010.
Step 2: Citrate <=> Isocitrate. Reaction R01325 (106471412, 106475572, 106478249), as in step 2 of module M00010. Then: Reaction R01900 (106471412, 106475572, 106478249), as in step 2 of module M00010. Alternatively: Reaction R01324 (106471412, 106475572, 106478249), as in step 2 of module M00010.
Step 3: Isocitrate <=> 2-Oxoglutarate. Reaction R01899 (106457124, 106469134, 106469471), as in step 3 of module M00010. Then: Reaction R00268 (106457124, 106469134, 106469471), as in step 3 of module M00010. Alternatively: Reaction R00267 (106457124, 106469134, 106469471), as in step 3 of module M00010. Alternatively: Reaction R00709 (Idh3b, 106472648), as in step 3 of module M00010.
Step 4: 2-Oxoglutarate + Enzyme N6-(lipoyl)lysine => [Dihydrolipoyllysine-residue succinyltransferase] S-succinyldihydrolipoyllysine. 2-Oxoglutarate + Thiamin diphosphate <=> 3-Carboxy-1-hydroxypropyl-ThPP + CO2 (R00621, EC 1.2.4.2). Catalysed by 2-oxoglutarate dehydrogenase E1 component: 106465954. Then: 3-Carboxy-1-hydroxypropyl-ThPP + Enzyme N6-(lipoyl)lysine <=> [Dihydrolipoyllysine-residue succinyltransferase] S-succinyldihydrolipoyllysine + Thiamin diphosphate (R03316, EC 1.2.4.2). Catalysed by 2-oxoglutarate dehydrogenase E1 component: 106465954. Alternatively: 2-Oxoglutarate + Enzyme N6-(lipoyl)lysine <=> [Dihydrolipoyllysine-residue succinyltransferase] S-succinyldihydrolipoyllysine + CO2 (R01700, EC 1.2.4.2). Catalysed by 2-oxoglutarate dehydrogenase E1 component: 106465954.
Step 5: [Dihydrolipoyllysine-residue succinyltransferase] S-succinyldihydrolipoyllysine => Succinyl-CoA + Enzyme N6-(dihydrolipoyl)lysine. Reaction R02570. No gene is listed for this step.
Step 6: Enzyme N6-(dihydrolipoyl)lysine <=> Enzyme N6-(lipoyl)lysine. Reaction R07618 (106471485), as in step 4 of module M00036.
Step 7: Succinyl-CoA <=> Succinate. GTP + Succinate + CoA <=> GDP + Orthophosphate + Succinyl-CoA (R00432, EC 6.2.1.4). Catalysed by succinyl-CoA synthetase alpha subunit: 106458165, 106462973, 106474381; succinyl-CoA synthetase beta subunit: 106463695, 106468482, ScsbetaA (106478748). Alternatively: ITP + Succinate + CoA <=> IDP + Orthophosphate + Succinyl-CoA (R00727, EC 6.2.1.4). Catalysed by succinyl-CoA synthetase alpha subunit: 106458165, 106462973, 106474381; succinyl-CoA synthetase beta subunit: 106463695, 106468482, ScsbetaA.
Step 8: Succinate <=> Fumarate. Quinone + Succinate <=> Hydroquinone + Fumarate (R02164, EC 1.3.5.1). Catalysed by succinate dehydrogenase (ubiquinone) flavoprotein subunit: SdhA (106459417); succinate dehydrogenase (ubiquinone) iron-sulfur subunit: 106473623; succinate dehydrogenase (ubiquinone) cytochrome b560 subunit: 106461731; succinate dehydrogenase (ubiquinone) membrane anchor subunit: SdhD (106469234).
Step 9: Fumarate <=> (S)-Malate. (S)-Malate <=> Fumarate + H2O (R01082, EC 4.2.1.2). Catalysed by fumarate hydratase, class II: 106469356.
Step 10: (S)-Malate <=> Oxaloacetate. (S)-Malate + NAD+ <=> Oxaloacetate + NADH + H+ (R00342, EC 1.1.1.37). Catalysed by malate dehydrogenase: Mdh1 (106475361); malate dehydrogenase: Mdh2 (106469529).

GPI-anchor biosynthesis, core oligosaccharide (module M00065, partly present)
Step 1: 1-Phosphatidyl-D-myo-inositol <=> (GlcNAc)1 (Ino-P)1. UDP-N-acetyl-D-glucosamine + 1-Phosphatidyl-D-myo-inositol <=> UDP + G00143 (R05916, EC 2.4.1.198). Catalysed by phosphatidylinositol N-acetylglucosaminyltransferase subunit A: PIG-A (106462360); phosphatidylinositol N-acetylglucosaminyltransferase subunit H: PIG-H (106459430); phosphatidylinositol N-acetylglucosaminyltransferase subunit C: PIG-C (106470669).
Step 2: (GlcNAc)1 (Ino-P)1 <=> (GlcN)1 (Ino-P)1. G00143 + H2O <=> G00144 + Acetate (R05917, EC 3.5.1.89). Catalysed by N-acetylglucosaminylphosphatidylinositol deacetylase: PIG-L (106463675).
Step 3: (GlcN)1 (Ino-P)1 <=> (GlcN)1 (Ino(acyl)-P)1. G00144 + Palmitoyl-CoA <=> G00145 + CoA (R05918, EC 2.3.-.-). Catalysed by glucosaminylphosphatidylinositol acyltransferase: 106467007.
Step 4: (GlcN)1 (Ino(acyl)-P)1 <=> (GlcN)1 (Ino(acyl)-P)1 (Man)1. Dolichyl phosphate D-mannose + G00145 <=> Dolichyl phosphate + G00146 (R05919, EC 2.4.1.-). Catalysed by GPI mannosyltransferase 1 subunit M: PIG-M (106462118).
Step 5: (GlcN)1 (Ino(acyl)-P)1 (Man)1 <=> (GlcN)1 (Ino(acyl)-P)1 (Man)2. G00146 + Dolichyl phosphate D-mannose <=> G13128 + Dolichyl phosphate (R12350, EC 2.4.1.-). Catalysed by GPI mannosyltransferase 2: PIG-V (106458575).
Step 6: (GlcN)1 (Ino(acyl)-P)1 (Man)2 <=> (GlcN)1 (Ino(acyl)-P)1 (Man)2 (EtN)1 (P)1. G13128 + Phosphatidylethanolamine <=> G00148 + 1,2-Diacyl-sn-glycerol (R12351, EC 2.7.-.-). Catalysed by GPI ethanolamine phosphate transferase 1: 106461991.
Step 7: (GlcN)1 (Ino(acyl)-P)1 (Man)2 (EtN)1 (P)1 <=> (GlcN)1 (Ino(acyl)-P)1 (Man)3 (EtN)1 (P)1. Dolichyl phosphate D-mannose + G00148 <=> Dolichyl phosphate + G00149 (R05922, EC 2.4.1.-). Catalysed by GPI mannosyltransferase 3: PIG-B (106474646).
Step 8: (GlcN)1 (Ino(acyl)-P)1 (Man)3 (EtN)1 (P)1 <=> (GlcN)1 (Ino(acyl)-P)1 (Man)3 (EtN)2 (P)2. Phosphatidylethanolamine + G00149 <=> 1,2-Diacyl-sn-glycerol + G13044 (R08107, EC 2.7.-.-). Catalysed by GPI ethanolamine phosphate transferase 3 subunit O: PIG-O (106474299).
Step 9: (GlcN)1 (Ino(acyl)-P)1 (Man)3 (EtN)2 (P)2 <=> (GlcN)1 (Ino(acyl)-P)1 (Man)3 (EtN)3 (P)3. Phosphatidylethanolamine + G13044 <=> 1,2-Diacyl-sn-glycerol + G13152 (R12702, EC 2.7.-.-). Catalysed by ethanolamine phosphate transferase 2 subunit G: PIG-G (106468894).

Photorespiration (module M00532, partly present)
Step 1: D-Ribulose 1,5-bisphosphate <=> 2-Phosphoglycolate + 3-Phospho-D-glycerate. Reaction R03140. No gene is listed for this step.
Step 2: 2-Phosphoglycolate <=> Glycolate. 2-Phosphoglycolate + H2O <=> Glycolate + Orthophosphate (R01334, EC 3.1.3.18). Catalysed by phosphoglycolate phosphatase: 106458749.
Step 3: Glycolate + Oxygen <=> Glyoxylate + Hydrogen peroxide (R00475, EC 1.1.3.15). Catalysed by (S)-2-hydroxy-acid oxidase: 106457484, Hao (106460989).
Step 4: Hydrogen peroxide => Oxygen. 2 Hydrogen peroxide <=> Oxygen + 2 H2O (R00009, EC 1.11.1.6). Catalysed by catalase: 106466397.
Step 5: From the product of step 3: Glyoxylate + L-Glutamate <=> 2-Oxoglutarate + Glycine. Glycine + 2-Oxoglutarate <=> Glyoxylate + L-Glutamate (R00372, EC 2.6.1.44). Catalysed by alanine-glyoxylate transaminase / (R)-3-amino-2-methylpropionate-pyruvate transaminase: 106463086; alanine-glyoxylate transaminase / serine-glyoxylate transaminase / serine-pyruvate transaminase: Agxt (106469515).
- Alternative to step 5: Glyoxylate <=> Glycine. L-Alanine + Glyoxylate <=> Pyruvate + Glycine (R00369, EC 2.6.1.44). Catalysed by alanine-glyoxylate transaminase / (R)-3-amino-2-methylpropionate-pyruvate transaminase: 106463086; alanine-glyoxylate transaminase / serine-glyoxylate transaminase / serine-pyruvate transaminase: Agxt.
Step 6: Glycine <=> L-Serine. Reaction R00945 (106459831, 106466860), as in step 1 of module M00141.
Step 7: L-Serine + Glyoxylate <=> Hydroxypyruvate + Glycine (R00588, EC 2.6.1.45). Catalysed by alanine-glyoxylate transaminase / serine-glyoxylate transaminase / serine-pyruvate transaminase: Agxt.
Step 8: Hydroxypyruvate <=> D-Glycerate. D-Glycerate + NAD+ <=> Hydroxypyruvate + NADH + H+ (R01388, EC 1.1.1.81). Catalysed by glyoxylate/hydroxypyruvate reductase: 106464155, 106465955. Alternatively: D-Glycerate + NADP+ <=> Hydroxypyruvate + NADPH + H+ (R01392, EC 1.1.1.79, 1.1.1.81). Catalysed by glyoxylate/hydroxypyruvate reductase: 106464155, 106465955.
Step 9: D-Glycerate <=> 3-Phospho-D-glycerate. Reaction R01514. No gene is listed for this step.
Step 10: From the product of step 7: Glycine <=> Ammonia. Reaction R01221 (106466722, 106471485, 106478601), as in step 4 of module M00621.

Tetrahydrofolate biosynthesis, GTP => THF (module M00126, partly present)
Step 1: GTP <=> Formamidopyrimidine nucleoside triphosphate. Reaction R00428 (106459937, 106470987), as in step 1 of module M00842.
Step 2: Formamidopyrimidine nucleoside triphosphate <=> 2,5-Diaminopyrimidine nucleoside triphosphate. Reaction R05046 (106459937, 106470987), as in step 2 of module M00842.
Step 3: 2,5-Diaminopyrimidine nucleoside triphosphate <=> 2,5-Diamino-6-(5'-triphosphoryl-3',4'-trihydroxy-2'-oxopentyl)-amino-4-oxopyrimidine. Reaction R05048 (106459937, 106470987), as in step 3 of module M00842.
Step 4: 2,5-Diamino-6-(5'-triphosphoryl-3',4'-trihydroxy-2'-oxopentyl)-amino-4-oxopyrimidine <=> 7,8-Dihydroneopterin 3'-triphosphate. Reaction R04639 (106459937, 106470987), as in step 4 of module M00842.
Step 5: 7,8-Dihydroneopterin 3'-triphosphate <=> Dihydroneopterin phosphate. Reaction R04638. No gene is listed for this step.
Step 6: Dihydroneopterin phosphate <=> 7,8-Dihydroneopterin. Reaction R04621. No gene is listed for this step.
- Alternative to steps 5-6: 7,8-Dihydroneopterin 3'-triphosphate <=> 7,8-Dihydroneopterin. 7,8-Dihydroneopterin 3'-triphosphate + 3 H2O <=> 7,8-Dihydroneopterin + 3 Orthophosphate (R04620, EC 3.1.3.1). Catalysed by alkaline phosphatase: 106467869, 106468531, 106468647, 106470068, 106472852, 106473680.
Step 7: 7,8-Dihydroneopterin <=> 6-(Hydroxymethyl)-7,8-dihydropterin. Reaction R03504. No gene is listed for this step.
Step 8: 6-(Hydroxymethyl)-7,8-dihydropterin <=> 6-Hydroxymethyl-7,8-dihydropterin diphosphate. Reaction R03503. No gene is listed for this step.
Step 9: From the product of step 7: 6-(Hydroxymethyl)-7,8-dihydropterin <=> Dihydropteroate. Reaction R03066. No gene is listed for this step.
Step 10: From the product of step 8: 6-Hydroxymethyl-7,8-dihydropterin diphosphate <=> Dihydropteroate. Reaction R03067. No gene is listed for this step.
Step 11: Dihydropteroate <=> Dihydrofolate. ATP + Dihydropteroate + L-Glutamate <=> ADP + Orthophosphate + Dihydrofolate (R02237, EC 6.3.2.17). Catalysed by folylpolyglutamate synthase: 106464603.
Step 12: Dihydrofolate <=> Tetrahydrofolate. Tetrahydrofolate + NAD+ <=> Dihydrofolate + NADH + H+ (R00936, EC 1.5.1.3). Catalysed by dihydrofolate reductase: Dhfr (106464286). Alternatively: Tetrahydrofolate + NADP+ <=> Dihydrofolate + NADPH + H+ (R00939, EC 1.5.1.3). Catalysed by dihydrofolate reductase: Dhfr.

Glucuronate pathway (uronate pathway) (module M00014, partly present)
Step 1: UDP-glucose <=> UDP-glucuronate. UDP-glucose + H2O + 2 NAD+ <=> UDP-glucuronate + 2 NADH + 2 H+ (R00286, EC 1.1.1.22). Catalysed by UDPglucose 6-dehydrogenase: sgl (106472843), 106474991.
Step 2: UDP-glucuronate <=> beta-D-Glucuronoside. Reaction R01383. No gene is listed for this step.
Step 3: beta-D-Glucuronoside <=> D-Glucuronate. H2O + beta-D-Glucuronoside <=> D-Glucuronate + Alcohol (R01478, EC 3.2.1.31). Catalysed by beta-glucuronidase: 106473249.
Step 4: D-Glucuronate <=> L-Gulonate. L-Gulonate + NADP+ <=> D-Glucuronate + NADPH + H+ (R01481, EC 1.1.1.2). Catalysed by alcohol dehydrogenase (NADP+): 106458693.
Step 5: L-Gulonate <=> 3-Dehydro-L-gulonate. L-Gulonate + NAD+ <=> 3-Dehydro-L-gulonate + NADH + H+ (R02640, EC 1.1.1.45). Catalysed by L-gulonate 3-dehydrogenase: 106476335.
Step 6: 3-Dehydro-L-gulonate <=> L-Xylulose. 3-Dehydro-L-gulonate <=> L-Xylulose + CO2 (R01905, EC 4.1.1.34). Catalysed by dehydro-L-gulonate decarboxylase: 106469770.
Step 7: L-Xylulose <=> Xylitol. Xylitol + NADP+ <=> L-Xylulose + NADPH + H+ (R01904, EC 1.1.1.10). Catalysed by L-xylulose reductase: 106457779.
Step 8: Xylitol <=> D-Xylulose. Xylitol + NAD+ <=> D-Xylulose + NADH + H+ (R01896, EC 1.1.1.14). Catalysed by L-iditol 2-dehydrogenase: 106462230, 106465612.
Step 9: D-Xylulose <=> D-Xylulose 5-phosphate. ATP + D-Xylulose <=> ADP + D-Xylulose 5-phosphate (R01639, EC 2.7.1.17). Catalysed by xylulokinase: 106459926.

Lysine degradation, lysine => saccharopine => acetoacetyl-CoA (module M00032, partly present)
Step 1: L-Lysine <=> N6-(L-1,3-Dicarboxypropyl)-L-lysine. Reaction R00716. No gene is listed for this step.
Step 2: N6-(L-1,3-Dicarboxypropyl)-L-lysine <=> L-2-Aminoadipate 6-semialdehyde. Reaction R02313. No gene is listed for this step.
Step 3: L-2-Aminoadipate 6-semialdehyde <=> L-2-Aminoadipate. L-2-Aminoadipate 6-semialdehyde + NAD+ + H2O <=> L-2-Aminoadipate + NADH + H+ (R03102, EC 1.2.1.31). Catalysed by aldehyde dehydrogenase family 7 member A1: Aldh7A1. Alternatively: L-2-Aminoadipate 6-semialdehyde + NADP+ + H2O <=> L-2-Aminoadipate + NADPH + H+ (R03103, EC 1.2.1.31). Catalysed by aldehyde dehydrogenase family 7 member A1: Aldh7A1.
Step 4: L-2-Aminoadipate <=> 2-Oxoadipate. Reaction R01939. No gene is listed for this step.
Step 5: 2-Oxoadipate + Enzyme N6-(lipoyl)lysine => [Dihydrolipoyllysine-residue succinyltransferase] S-glutaryldihydrolipoyllysine. 2-Oxoadipate + Enzyme N6-(lipoyl)lysine <=> [Dihydrolipoyllysine-residue succinyltransferase] S-glutaryldihydrolipoyllysine + CO2 (R01940, EC 1.2.4.-). Catalysed by 2-oxoadipate dehydrogenase E1 component: 106463321. Alternatively: 2-Oxoadipate + Thiamin diphosphate <=> 4-Carboxy-1-hydroxybutyryl-ThPP + CO2 (R13166, EC 1.2.4.-). Catalysed by 2-oxoadipate dehydrogenase E1 component: 106463321. Then: 4-Carboxy-1-hydroxybutyryl-ThPP + Enzyme N6-(lipoyl)lysine <=> [Dihydrolipoyllysine-residue succinyltransferase] S-glutaryldihydrolipoyllysine + Thiamin diphosphate (R13167, EC 1.2.4.-). Catalysed by 2-oxoadipate dehydrogenase E1 component: 106463321.
Step 6: [Dihydrolipoyllysine-residue succinyltransferase] S-glutaryldihydrolipoyllysine => Glutaryl-CoA. Reaction R02571. No gene is listed for this step.
- Alternative to steps 5-6: 2-Oxoadipate <=> Glutaryl-CoA. 2-Oxoadipate + CoA + NAD+ <=> Glutaryl-CoA + CO2 + NADH + H+ (R01933, EC 1.2.1.-). Catalysed by dihydrolipoyl dehydrogenase: 106471485; 2-oxoadipate dehydrogenase E1 component: 106463321.
Step 7: New starting compound: Enzyme N6-(dihydrolipoyl)lysine <=> Enzyme N6-(lipoyl)lysine. Reaction R07618 (106471485), as in step 4 of module M00036.
Step 8: From the product of step 6: Glutaryl-CoA <=> Crotonoyl-CoA. Glutaryl-CoA + Electron-transferring flavoprotein <=> Crotonoyl-CoA + Reduced electron-transferring flavoprotein + CO2 (R02488, EC 1.3.8.6). Catalysed by glutaryl-CoA dehydrogenase: 106457462.
Step 9: Crotonoyl-CoA <=> (S)-3-Hydroxybutanoyl-CoA. Reaction R03026 (106464486, Mtpalpha), as in step 26 of module M00087.
Step 10: (S)-3-Hydroxybutanoyl-CoA <=> Acetoacetyl-CoA. Reaction R01975 (106464795), as in step 27 of module M00087.

N-glycan biosynthesis, complex type (module M00075, partly present)
Step 1: (GlcNAc)3 (Man)5 (Asn)1 <=> (GlcNAc)3 (Man)3 (Asn)1. G00013 + 2 H2O <=> G00014 + 2 alpha-D-Mannose (R05984, EC 3.2.1.114). Catalysed by alpha-mannosidase II: alpha-Man-IIa (106464502), 106465597, 106467018, 106468759.
Step 2: (GlcNAc)3 (Man)3 (Asn)1 <=> (GlcNAc)4 (Man)3 (Asn)1. UDP-N-acetyl-D-glucosamine + G00014 <=> UDP + G00015 (R05985, EC 2.4.1.143). Catalysed by alpha-1,6-mannosyl-glycoprotein beta-1,2-N-acetylglucosaminyltransferase: Mgat2 (106471763).
Step 3: (GlcNAc)4 (Man)3 (Asn)1 <=> (GlcNAc)5 (Man)3 (Asn)1. UDP-N-acetyl-D-glucosamine + G00015 <=> UDP + G00019 (R05986, EC 2.4.1.144). Catalysed by beta-1,4-mannosyl-glycoprotein beta-1,4-N-acetylglucosaminyltransferase: 106461315, 106462642, 106463353.
Step 4: From the product of step 2: (GlcNAc)4 (Man)3 (Asn)1 <=> (GlcNAc)5 (Man)3 (Asn)1. UDP-N-acetyl-D-glucosamine + G00015 <=> UDP + G00020 (R05987, EC 2.4.1.145). Catalysed by alpha-1,3-mannosylglycoprotein beta-1,4-N-acetylglucosaminyltransferase A/B: Mgat4a (106472945).
Step 5: (GlcNAc)5 (Man)3 (Asn)1 <=> (GlcNAc)6 (Man)3 (Asn)1. Reaction R05991. No gene is listed for this step.
Step 6: (GlcNAc)6 (Man)3 (Asn)1 <=> (GlcNAc)7 (Man)3 (Asn)1. UDP-N-acetyl-D-glucosamine + G00021 <=> UDP + G00022 (R05992, EC 2.4.1.201). Catalysed by alpha-1,3-mannosylglycoprotein beta-1,4-N-acetylglucosaminyltransferase C: 106467165.
Step 7: From the product of step 2: (GlcNAc)4 (Man)3 (Asn)1 <=> Core fucose. GDP-L-fucose + G00015 <=> GDP + Core fucose (R05988, EC 2.4.1.68). Catalysed by glycoprotein 6-alpha-L-fucosyltransferase: 106462887, 106462888, 106467444, 106469688, 106477946.
Step 8: Core fucose <=> (Gal)2 (GlcNAc)4 (LFuc)1 (Man)3 (Asn)1. 2 UDP-D-galactose + Core fucose <=> 2 UDP + G00017 (R05989, EC 2.4.1.38). Catalysed by beta-1,4-galactosyltransferase 3: 106457318.
Step 9: (Gal)2 (GlcNAc)4 (LFuc)1 (Man)3 (Asn)1 <=> DS 3. Reaction R05990. No gene is listed for this step.

Ascorbate biosynthesis, animals, glucose-1P => ascorbate (module M00129, partly present)
Step 1: D-Glucose 1-phosphate <=> UDP-glucose. Reaction R00289 (106466932, 106468411), as in step 3 of module M00549.
Step 2: UDP-glucose <=> UDP-glucuronate. Reaction R00286 (sgl, 106474991), as in step 1 of module M00014.
Step 3: UDP-glucuronate <=> beta-D-Glucuronoside. Reaction R01383. No gene is listed for this step.
Step 4: beta-D-Glucuronoside <=> D-Glucuronate. Reaction R01478 (106473249), as in step 3 of module M00014.
Step 5: D-Glucuronate <=> L-Gulonate. Reaction R01481 (106458693), as in step 4 of module M00014.
Step 6: L-Gulonate <=> L-Gulono-1,4-lactone. L-Gulono-1,4-lactone + H2O <=> L-Gulonate (R02933, EC 3.1.1.17). Catalysed by gluconolactonase: 106471304, 106472656.
Step 7: L-Gulono-1,4-lactone => Ascorbate. L-Gulono-1,4-lactone + Oxygen <=> L-xylo-Hexulonolactone + Hydrogen peroxide (R03184, EC 1.1.3.8). Catalysed by L-gulonolactone oxidase: 106471956. Then: Ascorbate <=> L-xylo-Hexulonolactone (R00647). Non-enzymatic. Alternatively: L-Gulono-1,4-lactone + Oxygen <=> Ascorbate + Hydrogen peroxide (R10053, EC 1.1.3.8). Catalysed by L-gulonolactone oxidase: 106471956.

De novo pyrimidine biosynthesis, glutamine (+ PRPP) => UMP (module M00051, partly present)
Step 1: L-Glutamine <=> Carbamoyl phosphate. 2 ATP + L-Glutamine + HCO3- + H2O <=> 2 ADP + Orthophosphate + L-Glutamate + Carbamoyl phosphate (R00575, EC 6.3.5.5). Catalysed by carbamoyl-phosphate synthase / aspartate carbamoyltransferase / dihydroorotase: rudimentary (106463332).
Step 2: Carbamoyl phosphate <=> N-Carbamoyl-L-aspartate. Carbamoyl phosphate + L-Aspartate <=> Orthophosphate + N-Carbamoyl-L-aspartate (R01397, EC 2.1.3.2). Catalysed by carbamoyl-phosphate synthase / aspartate carbamoyltransferase / dihydroorotase: rudimentary.
Step 3: N-Carbamoyl-L-aspartate <=> (S)-Dihydroorotate. (S)-Dihydroorotate + H2O <=> N-Carbamoyl-L-aspartate (R01993, EC 3.5.2.3). Catalysed by carbamoyl-phosphate synthase / aspartate carbamoyltransferase / dihydroorotase: rudimentary.
Step 4: (S)-Dihydroorotate <=> Orotate. (S)-Dihydroorotate + Quinone <=> Orotate + Hydroquinone (R01868, EC 1.3.5.2). Catalysed by dihydroorotate dehydrogenase: Dhod (106457377).
Step 5: Orotate + 5-Phospho-alpha-D-ribose 1-diphosphate <=> Orotidine 5'-phosphate. Orotidine 5'-phosphate + Diphosphate <=> Orotate + 5-Phospho-alpha-D-ribose 1-diphosphate (R01870, EC 2.4.2.10). Catalysed by uridine monophosphate synthetase: r-l (106460814).
Step 6: Orotidine 5'-phosphate <=> UMP. Orotidine 5'-phosphate <=> UMP + CO2 (R00965, EC 4.1.1.23). Catalysed by uridine monophosphate synthetase: r-l.

Malonate semialdehyde pathway, propanoyl-CoA => acetyl-CoA (module M00013, partly present)
Step 1: Propanoyl-CoA <=> Propenoyl-CoA. Electron-transferring flavoprotein + Propanoyl-CoA <=> Reduced electron-transferring flavoprotein + Propenoyl-CoA (R04432, EC 1.3.8.1). Catalysed by butyryl-CoA dehydrogenase: 106474337. Alternatively: Propanoyl-CoA + Oxygen <=> Propenoyl-CoA + Hydrogen peroxide (R12356, EC 1.3.3.6). Catalysed by acyl-CoA oxidase: ACOX1.
Step 2: Propenoyl-CoA <=> 3-Hydroxypropionyl-CoA. 3-Hydroxypropionyl-CoA <=> Propenoyl-CoA + H2O (R03045, EC 4.2.1.17). Catalysed by enoyl-CoA hydratase: 106464486; enoyl-CoA hydratase / long-chain 3-hydroxyacyl-CoA dehydrogenase: Mtpalpha.
Step 3: 3-Hydroxypropionyl-CoA <=> 3-Hydroxypropanoate. 3-Hydroxypropanoate + CoA <=> 3-Hydroxypropionyl-CoA + H2O (R03158, EC 3.1.2.4). Catalysed by 3-hydroxyisobutyryl-CoA hydrolase: Hibch (106468183), 106473020.
Step 4: 3-Hydroxypropanoate <=> 3-Oxopropanoate. Reaction R01608. No gene is listed for this step.
Step 5: 3-Oxopropanoate <=> Acetyl-CoA. 3-Oxopropanoate + CoA + NAD+ <=> Acetyl-CoA + CO2 + NADH + H+ (R00705, EC 1.2.1.18, 1.2.1.27). Catalysed by malonate-semialdehyde dehydrogenase (acetylating) / methylmalonate-semialdehyde dehydrogenase: 106477643. Alternatively: 3-Oxopropanoate + CoA + NADP+ <=> Acetyl-CoA + CO2 + NADPH + H+ (R00706, EC 1.2.1.18). Catalysed by malonate-semialdehyde dehydrogenase (acetylating) / methylmalonate-semialdehyde dehydrogenase: 106477643.

Heparan sulfate degradation (module M00078, partly present)
Step 1: Heparan sulfate <=> (GlcA)2 (GlcN)1 (GlcNAc)1 (LIdoA)1 (S)4. Heparan sulfate + H2O <=> Heparan sulfate + G13034 (R07811, EC 3.2.1.166). Catalysed by heparanase: 106467512.
Step 2: (GlcA)2 (GlcN)1 (GlcNAc)1 (LIdoA)1 (S)4 <=> (GlcA)2 (GlcN)1 (GlcNAc)1 (LIdoA)1 (S)3. G13034 + H2O <=> G13035 + Sulfate (R07812, EC 3.1.6.13). Catalysed by iduronate 2-sulfatase: Ids (106471547).
Step 3: (GlcA)2 (GlcN)1 (GlcNAc)1 (LIdoA)1 (S)3 <=> (GlcA)2 (GlcN)1 (GlcNAc)1 (S)3. Reaction R07813. No gene is listed for this step.
Step 4: (GlcA)2 (GlcN)1 (GlcNAc)1 (S)3 <=> (GlcA)2 (GlcN)1 (GlcNAc)1 (S)2. G13036 + H2O <=> G13037 + Sulfate (R07814, EC 3.10.1.1). Catalysed by N-sulfoglucosamine sulfohydrolase: Sgsh (106478821).
Step 5: (GlcA)2 (GlcN)1 (GlcNAc)1 (S)2 <=> (GlcA)2 (GlcNAc)2 (S)2. Acetyl-CoA + G13037 <=> CoA + G13038 (R07815, EC 2.3.1.78). Catalysed by heparan-alpha-glucosaminide N-acetyltransferase: 106463010, 106472013, Hgsnat (106473335).
Step 6: (GlcA)2 (GlcNAc)2 (S)2 <=> (GlcA)2 (GlcNAc)1 (S)2. Reaction R07816. No gene is listed for this step.
Step 7: (GlcA)2 (GlcNAc)1 (S)2 <=> (GlcA)2 (GlcNAc)1 (S)1. Reaction R07817. No gene is listed for this step.
Step 8: (GlcA)2 (GlcNAc)1 (S)1 <=> (GlcA)1 (GlcNAc)1 (S)1. G13040 + H2O <=> G09660 + D-Glucuronate (R07818, EC 3.2.1.31). Catalysed by beta-glucuronidase: 106473249.
Step 9: (GlcA)1 (GlcNAc)1 (S)1 <=> (GlcA)1 (GlcNAc)1. G09660 + H2O <=> G02632 + Sulfate (R07819, EC 3.1.6.14). Catalysed by N-acetylglucosamine-6-sulfatase: 106478422.

beta-Oxidation, peroxisome, tri/dihydroxycholestanoyl-CoA => choloyl/chenodeoxycholoyl-CoA (module M00862, partly present)
Step 1: (25S)-3alpha,7alpha,12alpha-Trihydroxy-5beta-cholestan-26-oyl-CoA <=> (24E)-3alpha,7alpha,12alpha-Trihydroxy-5beta-cholest-24-enoyl-CoA. Reaction R08735. No gene is listed for this step.
Step 2: (24E)-3alpha,7alpha,12alpha-Trihydroxy-5beta-cholest-24-enoyl-CoA <=> (24R,25R)-3alpha,7alpha,12alpha,24-Tetrahydroxy-5beta-cholestanoyl-CoA. (24R,25R)-3alpha,7alpha,12alpha,24-Tetrahydroxy-5beta-cholestanoyl-CoA <=> (24E)-3alpha,7alpha,12alpha-Trihydroxy-5beta-cholest-24-enoyl-CoA + H2O (R04813, EC 4.2.1.107). Catalysed by (3R)-3-hydroxyacyl-CoA dehydrogenase / 3a,7a,12a-trihydroxy-5b-cholest-24-enoyl-CoA hydratase / enoyl-CoA hydratase 2: Mfe2.
Step 3: (24R,25R)-3alpha,7alpha,12alpha,24-Tetrahydroxy-5beta-cholestanoyl-CoA <=> 3alpha,7alpha,12alpha-Trihydroxy-5beta-24-oxocholestanoyl-CoA. (24R,25R)-3alpha,7alpha,12alpha,24-Tetrahydroxy-5beta-cholestanoyl-CoA + NAD+ <=> 3alpha,7alpha,12alpha-Trihydroxy-5beta-24-oxocholestanoyl-CoA + NADH + H+ (R04812, EC 1.1.1.-). Catalysed by (3R)-3-hydroxyacyl-CoA dehydrogenase / 3a,7a,12a-trihydroxy-5b-cholest-24-enoyl-CoA hydratase / enoyl-CoA hydratase 2: Mfe2.
Step 4: 3alpha,7alpha,12alpha-Trihydroxy-5beta-24-oxocholestanoyl-CoA <=> Choloyl-CoA. Propanoyl-CoA + Choloyl-CoA <=> CoA + 3alpha,7alpha,12alpha-Trihydroxy-5beta-24-oxocholestanoyl-CoA (R03719, EC 2.3.1.176). Catalysed by sterol carrier protein 2: 106459969.
Step 5: New starting compound: (25S)-3alpha,7alpha-Dihydroxy-5beta-cholestanoyl-CoA <=> (24E)-3alpha,7alpha-Dihydroxy-5beta-cholest-24-enoyl-CoA. Reaction R08740. No gene is listed for this step.
Step 6: (24E)-3alpha,7alpha-Dihydroxy-5beta-cholest-24-enoyl-CoA <=> (24R,25R)-3alpha,7alpha,24-Trihydroxy-5beta-cholestanoyl-CoA. (24E)-3alpha,7alpha-Dihydroxy-5beta-cholest-24-enoyl-CoA + H2O <=> (24R,25R)-3alpha,7alpha,24-Trihydroxy-5beta-cholestanoyl-CoA (R04809, EC 4.2.1.107). Catalysed by (3R)-3-hydroxyacyl-CoA dehydrogenase / 3a,7a,12a-trihydroxy-5b-cholest-24-enoyl-CoA hydratase / enoyl-CoA hydratase 2: Mfe2.
Step 7: (24R,25R)-3alpha,7alpha,24-Trihydroxy-5beta-cholestanoyl-CoA <=> 3alpha,7alpha-Dihydroxy-5beta-24-oxocholestanoyl-CoA. (24R,25R)-3alpha,7alpha,24-Trihydroxy-5beta-cholestanoyl-CoA + NAD+ <=> 3alpha,7alpha-Dihydroxy-5beta-24-oxocholestanoyl-CoA + NADH + H+ (R04810, EC 1.1.1.-). Catalysed by (3R)-3-hydroxyacyl-CoA dehydrogenase / 3a,7a,12a-trihydroxy-5b-cholest-24-enoyl-CoA hydratase / enoyl-CoA hydratase 2: Mfe2.
Step 8: 3alpha,7alpha-Dihydroxy-5beta-24-oxocholestanoyl-CoA <=> Chenodeoxycholoyl-CoA. Propanoyl-CoA + Chenodeoxycholoyl-CoA <=> CoA + 3alpha,7alpha-Dihydroxy-5beta-24-oxocholestanoyl-CoA (R04811, EC 2.3.1.176). Catalysed by sterol carrier protein 2: 106459969.

Heme biosynthesis, bacteria, glutamyl-tRNA => coproporphyrin III => heme (module M00926, partly present)
Step 1: L-Glutamyl-tRNA(Glu) <=> (S)-4-Amino-5-oxopentanoate. Reaction R04109. No gene is listed for this step.
Step 2: (S)-4-Amino-5-oxopentanoate <=> 5-Aminolevulinate. Reaction R02272. No gene is listed for this step.
Step 3: 5-Aminolevulinate <=> Porphobilinogen. Reaction R00036 (106473055), as in step 2 of module M00868.
Step 4: Porphobilinogen <=> Hydroxymethylbilane. Reaction R00084 (106458624), as in step 3 of module M00868.
Step 5: Hydroxymethylbilane <=> Uroporphyrinogen III. Reaction R03165 (106460026), as in step 4 of module M00868.
Step 6: Uroporphyrinogen III <=> Coproporphyrinogen III. Reaction R03197 (Urod), as in step 5 of module M00868.
Step 7: Coproporphyrinogen III <=> Coproporphyrin III. Coproporphyrinogen III + 3 Oxygen <=> Coproporphyrin III + 3 Hydrogen peroxide (R04178, EC 1.3.3.15). Catalysed by protoporphyrinogen/coproporphyrinogen III oxidase: Ppox.
Step 8: Coproporphyrin III <=> Fe-coproporphyrin III. Fe-coproporphyrin III + 2 H+ <=> Coproporphyrin III + Fe2+ (R11329, EC 4.99.1.9). Catalysed by protoporphyrin/coproporphyrin ferrochelatase: FeCH.
Step 9: Fe-coproporphyrin III <=> Heme. Reaction R11522. No gene is listed for this step.

NAD biosynthesis, aspartate => quinolinate => NAD (module M00115, partly present)
Step 1: L-Aspartate <=> Iminoaspartate. L-Aspartate + NAD+ <=> Iminoaspartate + NADH + H+ (R07410, EC 1.4.1.21). Catalysed by aspartate dehydrogenase: 106470129. Alternatively: L-Aspartate + NADP+ <=> Iminoaspartate + NADPH + H+ (R07407, EC 1.4.1.21). Catalysed by aspartate dehydrogenase: 106470129.
Step 2: Iminoaspartate <=> Quinolinate. Reaction R04292. No gene is listed for this step.
Step 3: Quinolinate <=> Nicotinate D-ribonucleotide. Reaction R03348 (106457685), as in step 7 of module M00912.
Step 4: Nicotinate D-ribonucleotide <=> Deamino-NAD+. Reaction R03005 (Nmnat), as in step 8 of module M00912.
Step 5: Deamino-NAD+ <=> NAD+. Reaction R00257 (106476352), as in step 9 of module M00912.

Adenine ribonucleotide degradation, AMP => Urate (module M00958, partly present)
Step 1: AMP <=> IMP. AMP + H2O <=> IMP + Ammonia (R00181, EC 3.5.4.6). Catalysed by AMP deaminase: 106457454, 106464703.
Step 2: IMP <=> Inosine. IMP + H2O <=> Inosine + Orthophosphate (R01126, EC 3.1.3.5). Catalysed by 5'-nucleotidase: 106461380, Nt5b (106468134), 106478186, 106478895; 5'-nucleotidase: 106458993, 106459609.
Step 3: From the substrate of step 1: AMP <=> Adenosine. AMP + H2O <=> Adenosine + Orthophosphate (R00183, EC 3.1.3.5). Catalysed by 5'-nucleotidase: 106461380, Nt5b, 106478186, 106478895; 5'-nucleotidase: 106458993, 106459609.
Step 4: Adenosine <=> Inosine. Adenosine + H2O <=> Inosine + Ammonia (R01560, EC 3.5.4.4). Catalysed by adenosine deaminase: 106458766, 106467123, 106475209, 106476907.
Step 5: Inosine <=> Hypoxanthine. Inosine + Orthophosphate <=> Hypoxanthine + alpha-D-Ribose 1-phosphate (R01863, EC 2.4.2.1). Catalysed by purine-nucleoside phosphorylase: 106461903, 106468369.
Step 6: Hypoxanthine <=> Xanthine. Reaction R01768 or R01769. No gene is listed for this step.
Step 7: Xanthine <=> Urate. Reaction R02103 or R02107. No gene is listed for this step.

Catecholamine biosynthesis, tyrosine => dopamine => noradrenaline => adrenaline (module M00042, partly present)
Step 1: L-Tyrosine <=> 3,4-Dihydroxy-L-phenylalanine. L-Tyrosine + Oxygen <=> 3,4-Dihydroxy-L-phenylalanine + H2O (R00731, EC 1.14.18.1). Catalysed by tyrosinase: 106459573, 106466062. Alternatively: Tetrahydrobiopterin + L-Tyrosine + Oxygen <=> 3,4-Dihydroxy-L-phenylalanine + Dihydrobiopterin + H2O (R01815, EC 1.14.16.2). Catalysed by tyrosine 3-monooxygenase: ple (106462240).
